model_modified (SysBioChalmers/EnzymeConstrained_humanModels): Omega-6 fatty acid metabolism
Organism: Homo sapiens
37 reactions and 32 genes.

1. Linoleoyl Coenzyme A, Ferrocytochrome B5:Oxygen Oxidoreductase (6, 7 Cis-Dehydrogenating) (HMR_2368), EC 1.14.19.3
   H+ + linoleoyl-CoA + NADPH + O2 → gamma-linolenoyl-CoA + 2 H2O + NADP+  (cytosol)
   Genes: FADS2 or FADS1 or FADS3

2. HMR_2371, EC 2.3.1.199
   gamma-linolenoyl-CoA + H+ + malonyl-CoA → 3-oxo-dihomo-gamma-linolenoyl-CoA + CO2 + CoA  (cytosol)
   Genes: ELOVL5 or ELOVL1 or ELOVL7 or ELOVL6
   Evidence: PMID 10970790

3. HMR 2374 (HMR_2374)
   3-oxo-dihomo-gamma-linolenoyl-CoA + H+ + NADPH → 3(S)-hydroxy-dihomo-gamma-linolenoyl-CoA + NADP+  (cytosol)

4. HMR 2376 (HMR_2376)
   3(S)-hydroxy-dihomo-gamma-linolenoyl-CoA → H2O + trans-2-cis,cis,cis-8,11,14-eicosatetraenoyl-CoA  (cytosol)

5. HMR_2378, EC 1.3.1.93
   H+ + NADPH + trans-2-cis,cis,cis-8,11,14-eicosatetraenoyl-CoA → dihomo-gamma-linolenoyl-CoA + NADP+  (cytosol)
   Genes: TECR
   Evidence: PMID 10970790

6. HMR 2380 (HMR_2380), EC 1.14.19.-
   dihomo-gamma-linolenoyl-CoA + H+ + NADPH + O2 → arachidonyl-CoA + 2 H2O + NADP+  (cytosol)
   Genes: FADS2 or FADS1 or FADS3

7. HMR_2383, EC 2.3.1.199
   arachidonyl-CoA + H+ + malonyl-CoA → 3-oxo-docosa-7,10,13,16-all-cis-tetraenoyl-CoA + CO2 + CoA  (cytosol)
   Genes: ELOVL5 or ELOVL1 or ELOVL7 or ELOVL6
   Evidence: PMID 10970790

8. HMR_2387, EC 1.1.1.330
   3-oxo-docosa-7,10,13,16-all-cis-tetraenoyl-CoA + H+ + NADPH → 3(S)-hydroxy-docosa-7,10,13,16-all-cis-tetraenoyl-CoA + NADP+  (cytosol)
   Genes: HSD17B12
   Evidence: PMID 10970790

9. HMR_2389, EC 4.2.1.134
   3(S)-hydroxy-docosa-7,10,13,16-all-cis-tetraenoyl-CoA → (2E,7Z,10Z,13Z,16Z)-docosapentaenoyl-CoA + H2O  (cytosol)
   Genes: HACD3 or HIGD2A or HACD1 or HACD2
   Evidence: PMID 10970790

10. HMR_2415, EC 2.3.1.199
   dihomo-gamma-linolenoyl-CoA + H+ + malonyl-CoA → 3-oxo-docosa-cis,cis,cis-10,13,16-trienoyl-CoA + CO2 + CoA  (cytosol)
   Genes: ELOVL5 or ELOVL1 or ELOVL7 or ELOVL6
   Evidence: PMID 10970790

11. HMR_2417, EC 1.1.1.330
   3-oxo-docosa-cis,cis,cis-10,13,16-trienoyl-CoA + H+ + NADPH → 3(S)-hydroxy-10,13,16-all-cis-docosatrienoyl-CoA + NADP+  (cytosol)
   Genes: HSD17B12
   Evidence: PMID 10970790

12. HMR_2419, EC 4.2.1.134
   3(S)-hydroxy-10,13,16-all-cis-docosatrienoyl-CoA → H2O + trans,cis,cis,cis-2,10,13,16-docosatetraenoyl-CoA  (cytosol)
   Genes: HACD3 or HIGD2A or HACD1 or HACD2
   Evidence: PMID 10970790

13. HMR_2421, EC 1.3.1.93
   H+ + NADPH + trans,cis,cis,cis-2,10,13,16-docosatetraenoyl-CoA → 10,13,16-docosatrienoyl-CoA + NADP+  (cytosol)
   Genes: TECR
   Evidence: PMID 10970790

14. Very-Long-Chain 3-Oxoacyl Coenzyme A Synthase (HMR_2395), EC 2.3.1.199
   (7Z,10Z,13Z,16Z)-docosatetraenoyl-CoA + H+ + malonyl-CoA → 3-oxo-tetracosa-9,12,15,18-all-cis-tetraenoyl-CoA + CO2 + CoA  (cytosol)
   Genes: ELOVL5 or ELOVL1 or ELOVL7 or ELOVL6

15. HMR_2397, EC 1.1.1.330
   3-oxo-tetracosa-9,12,15,18-all-cis-tetraenoyl-CoA + H+ + NADPH → 3(S)-hydroxy-tetracosa-12,15,18,21-all-cis-tetraenoyl-CoA + NADP+  (cytosol)
   Genes: HSD17B12
   Evidence: PMID 10970790

16. HMR_2399, EC 4.2.1.134
   3(S)-hydroxy-tetracosa-12,15,18,21-all-cis-tetraenoyl-CoA → 2-trans-9,12,15,18-all-cis-tetracosapentaenoyl-CoA + H2O  (cytosol)
   Genes: HACD3 or HIGD2A or HACD1 or HACD2
   Evidence: PMID 10970790

17. HMR_2401, EC 1.3.1.93
   2-trans-9,12,15,18-all-cis-tetracosapentaenoyl-CoA + H+ + NADPH → (9Z,12Z,15Z,18Z)-tetracosatetraenoyl-CoA + NADP+  (cytosol)
   Genes: TECR
   Evidence: PMID 10970790

18. HMR_2408, EC 1.3.3.6
   (6Z,9Z,12Z,15Z,18Z)-tetracosapentaenoyl-CoA + O2 → H2O2 + trans-2-all-cis-6,9,12,15,18-tetracosahexaenoyl-CoA  (peroxisome)
   Genes: ACOX3 or ACOX1
   Evidence: PMID 11734209

19. HMR_2409, EC 4.2.1.17
   H2O + trans-2-all-cis-6,9,12,15,18-tetracosahexaenoyl-CoA → 3(S)-hydroxy-tetracosa-6,9,12,15,18-all-cis-pentaenoyl-CoA  (peroxisome)
   Genes: HADHA and EHHADH and ECI1 and ECI2
   Evidence: PMID 11734209

20. HMR_2410, EC 1.1.1.35, 1.1.1.211
   3(S)-hydroxy-tetracosa-6,9,12,15,18-all-cis-pentaenoyl-CoA + NAD+ → 3-oxo-all-cis-6,9,12,15,18-tetracosapentaenoyl-CoA + H+ + NADH  (peroxisome)
   Genes: ACAA1 and EHHADH and HSD17B4
   Evidence: PMID 11734209

21. HMR_2411, EC 2.3.1.16
   3-oxo-all-cis-6,9,12,15,18-tetracosapentaenoyl-CoA + CoA → (4Z,7Z,10Z,13Z,16Z)-docosapentaenoyl-CoA + acetyl-CoA  (peroxisome)
   Genes: ACAA1 and MYO5B
   Evidence: PMID 11734209

22. HMR_2423, EC 2.3.1.199
   H+ + linoleoyl-CoA + malonyl-CoA → 3-oxoeicosa-cis,cis-11,14-dienoyl-CoA + CO2 + CoA  (cytosol)
   Genes: ELOVL5 or ELOVL1 or ELOVL7 or ELOVL6
   Evidence: PMID 10970790

23. HMR_2426, EC 1.1.1.330
   3-oxoeicosa-cis,cis-11,14-dienoyl-CoA + H+ + NADPH → (3S)-hydroxy-eicosa-cis,cis-11,14-dienoyl-CoA + NADP+  (cytosol)
   Genes: HSD17B12
   Evidence: PMID 10970790

24. HMR_2428, EC 4.2.1.134
   (3S)-hydroxy-eicosa-cis,cis-11,14-dienoyl-CoA → H2O + trans,cis,cis-2,11,14-eicosatrienoyl-CoA  (cytosol)
   Genes: HACD3 or HIGD2A or HACD1 or HACD2
   Evidence: PMID 10970790

25. HMR_2430, EC 1.3.1.93
   H+ + NADPH + trans,cis,cis-2,11,14-eicosatrienoyl-CoA → (11Z,14Z)-eicosadienoyl-CoA + NADP+  (cytosol)
   Genes: TECR
   Evidence: PMID 10970790

26. Very-Long-Chain 3-Oxoacyl Coenzyme A Synthase (HMR_2433), EC 2.3.1.199
   (11Z,14Z)-eicosadienoyl-CoA + H+ + malonyl-CoA → 3-oxodocasa-cis,cis-13,16-dienoyl-CoA + CO2 + CoA  (cytosol)
   Genes: ELOVL5 or ELOVL1 or ELOVL7 or ELOVL6
   Evidence: PMID 10970790

27. Very-Long-Chain 3-Oxoacyl Coenzyme A Reductase (HMR_2434), EC 1.1.1.330
   3-oxodocasa-cis,cis-13,16-dienoyl-CoA + H+ + NADPH → (3S)-hydroxy-docasa-cis,cis-13,16-dienoyl-CoA + NADP+  (cytosol)
   Genes: HSD17B12
   Evidence: PMID 10970790

28. Very-Long-Chain (3R)-3-Hydroxyacyl Coenzyme A Dehydratase (HMR_2435), EC 4.2.1.134
   (3S)-hydroxy-docasa-cis,cis-13,16-dienoyl-CoA → H2O + trans,cis,cis-2,13,16-docasatrienoyl-CoA  (cytosol)
   Genes: HACD3 or HIGD2A or HACD1 or HACD2
   Evidence: PMID 10970790

29. Very-Long-Chain Enoyl Coenzyme A Reductase (HMR_2436), EC 1.3.1.93
   H+ + NADPH + trans,cis,cis-2,13,16-docasatrienoyl-CoA → (13Z,16Z)-docosadienoyl-CoA + NADP+  (cytosol)
   Genes: TECR
   Evidence: PMID 10970790

30. Medium-Chain Acyl Coenzyme A Dehydrogenase (HMR_3452), EC 1.3.8.7, 1.3.8.8, 1.3.8.9, 1.3.99.-
   FAD + gamma-linolenoyl-CoA → (2E,6Z,9Z,12Z)-octadecatetraenoyl-CoA + FADH2  (mitochondria)
   Genes: ACADVL or ACADM or ACAD9
   Evidence: PMID 10407780, 7775433

31. Enoyl Coenzyme A Hydratase (HMR_3453), EC 4.2.1.17
   (2E,6Z,9Z,12Z)-octadecatetraenoyl-CoA + H2O → 3(S)-hydroxy-(6Z,9Z,12Z)-octadecatrienoyl-CoA  (mitochondria)
   Genes: HADHA and EHHADH and ECHS1
   Evidence: PMID 10407780, 7775433

32. 3-Hydroxyacyl Coenzyme A Dehydrogenase (HMR_3454), EC 1.1.1.35, 1.1.1.211
   3(S)-hydroxy-(6Z,9Z,12Z)-octadecatrienoyl-CoA + NAD+ ⇌ 3-oxo-(6Z,9Z,12Z)-octadecatrienoyl-CoA + H+ + NADH  (mitochondria)
   Genes: HSD17B10 and HADHA and HADH
   Evidence: PMID 10407780, 7775433

33. Acetyl Coenzyme A C-Acyltransferase (HMR_3455), EC 2.3.1.16, 1.1.1.211
   (4Z,7Z,10Z)-hexadecatrienoyl-CoA + acetyl-CoA ⇌ 3-oxo-(6Z,9Z,12Z)-octadecatrienoyl-CoA + CoA  (mitochondria)
   Genes: HADHA and HADHB and ACAA2
   Evidence: PMID 10407780, 7775433

34. Medium-Chain Acyl Coenzyme A Dehydrogenase (HMR_3456), EC 1.3.8.7, 1.3.8.8, 1.3.8.9, 1.3.99.-
   (4Z,7Z,10Z)-hexadecatrienoyl-CoA + O2 → (2E,4Z,7Z,10Z)-hexadecatetraenoyl-CoA + H2O2  (mitochondria)
   Genes: ACADVL or ACADM or ACAD9
   Evidence: PMID 10407780, 7775433

35. 2, 4-Dienoyl Coenzyme A Reductase (NADPH) (HMR_3457), EC 1.3.1.34
   (2E,4Z,7Z,10Z)-hexadecatetraenoyl-CoA + H+ + NADPH ⇌ (3Z,7Z,10Z)-hexadecatrienoyl-CoA + NADP+  (mitochondria)
   Genes: DECR1 or DECR2
   Evidence: PMID 10407780, 7775433

36. HMR_3458, EC 5.3.3.8
   (3Z,7Z,10Z)-hexadecatrienoyl-CoA → trans,cis,cis-2,7,10-hexadecatrienoyl-CoA  (mitochondria)
   Genes: ECI1 or ECI2
   Evidence: PMID 10407780, 7775433

37. HMR 2393 (HMR_2393)
   (7Z,10Z,13Z,16Z)-docosatetraenoyl-CoA + H+ + NADPH + O2 → (4Z,7Z,10Z,13Z,16Z)-docosapentaenoyl-CoA + 2 H2O + NADP+  (cytosol)